GCF_019130895.1 (pascalaldo/bigg_models_data): Phenylalanine, tyrosine and tryptophan biosynthesis
Organism: an organism or community that the file does not name
4 reactions and 4 genes.
The model file names no subsystems; reactions are grouped by the subsystem or pathway that their identifiers have in BiGG, VMH, KEGG or MetaCyc, so a group may be only a fragment of its pathway.

1. Anthranilate synthase 2 (ANS2), EC 4.1.3.27
   Chorismate + Ammonium → Anthranilate + H2O + H+ + Pyruvate  (cytosol)
   Genes: CLOINNGCF_019130895_10565 and CLOINNGCF_019130895_10570

2. ARNO
   L-Arogenate + NAD+ → CO2 + H+ + NADH + L-Tyrosine  (cytosol)
   Genes: CLOINNGCF_019130895_14990

3. L-Arogenate hydro-lyase (AROH), EC 4.2.1.51, 4.2.1.91
   L-Arogenate → CO2 + H2O + L-Phenylalanine  (cytosol)
   Genes: CLOINNGCF_019130895_14965

4. C4HP
   3-(4-Hydroxyphenyl)pyruvate + H+ ⇌ 4-Hydroxyphenylacetaldehyde + CO2  (cytosol)